One subsystem of 1263051.0 (lanl/friendlyNets), a genome-scale metabolic model of Bacteroides pectinophilus CAG:437: 7 reactions and 5 genes.
The model file names no subsystems; reactions are grouped by the subsystem or pathway that their identifiers have in BiGG, VMH, KEGG or MetaCyc, so a group may be only a fragment of its pathway.

1. UDP-N-acetylmuramoyl-L-alanyl-D-glutamyl-L-lysine:alanyl-D-alanine, EC 6.3.2.10
   Ala-Ala + UDP-N-acetylmuramoyl-L-alanyl-gamma-D-glutamyl-L-lysine + ATP -> ADP + Phosphate + H+ + UDPMurAc(oyl-L-Ala-D-gamma-Glu-L-Lys-D-Ala-D-Ala)  (cytosol)
   Genes: CDD57321.1

2. UDPMurAc(oyl-L-Ala-D-gamma-Glu-L-Lys-D-Ala-D-Ala):undecaprenyl-phosphate phospho-N-acetylmuramoyl-pentapeptide-transferase, EC 2.7.8.13
   Undecaprenylphosphate + UDPMurAc(oyl-L-Ala-D-gamma-Glu-L-Lys-D-Ala-D-Ala) <-> MurAc(oyl-L-Ala-D-gamma-Glu-L-Lys-D-Ala-D-Ala)-diphospho- undecaprenol + UMP  (cytosol)
   Genes: CDD55530.1

3. UDP-N-acetylmuramoyl-L-alanyl-gamma-D-glutamyl-meso-2,6-diaminopimeloyl-D-alanyl-D-alanine:undecaprenyl-phosphate phospho-N-acetylmuramoyl-pentapeptide-transferase, EC 2.7.8.13
   UDP-N-acetylmuramoyl-L-alanyl-D-glutamyl-6-carboxy-L-lysyl-D-alanyl- D-alanine + Undecaprenylphosphate <-> UMP + Undecaprenyl-diphospho-N-acetylmuramoyl-L-alanyl-D-glutamyl-meso-2-6-diaminopimeloyl-D-alanyl-D-alanine  (cytosol)
   Genes: CDD55530.1

4. UDP-N-acetyl-D-glucosamine:undecaprenyl-diphospho-N-acetylmuramoyl-L-alanyl-gamma-D-glutamyl-meso-2,6-diaminopimeloyl-D-alanyl-D-alanine 4-beta-N-acetylglucosaminlytransferase, EC 2.4.1.227
   UDP-N-acetylglucosamine + Undecaprenyl-diphospho-N-acetylmuramoyl-L-alanyl-D-glutamyl-meso-2-6-diaminopimeloyl-D-alanyl-D-alanine <-> UDP + Undecaprenyl-diphospho-N-acetylmuramoyl--N-acetylglucosamine-L-ala-D-glu-meso-2-6-diaminopimeloyl-D-ala-D-ala  (cytosol)
   Genes: CDD55274.1

5. UDP-N-acetyl-D-glucosamine:N-acetyl-alpha-D-muramyl(oyl-L-Ala-gamma-D-Glu-L-Lys-D-Ala-D-Ala)-diphosphoundecaprenol 4-beta-N-acetylglucosaminlytransferase, EC 2.4.1.227
   UDP-N-acetylglucosamine + MurAc(oyl-L-Ala-D-gamma-Glu-L-Lys-D-Ala-D-Ala)-diphospho- undecaprenol <-> UDP + Undecaprenyl-diphospho-N-acetylmuramoyl-(N-acetylglucosamine)-L-alanyl-gamma-D-glutamyl-L-lysyl-D-alanyl-D-alanine  (cytosol)
   Genes: CDD55274.1

6. Undecaprenyl-diphospho-N-acetylmuramoyl-(N-acetylglucosamine)-L-alanyl-gamma-D-glutamyl-L-lysyl-D-alanyl-D-alanine:ammonia ligase (ADP-forming), EC 6.3.5.-
   Undecaprenyl-diphospho-N-acetylmuramoyl-(N-acetylglucosamine)-L-alanyl-gamma-D-glutamyl-L-lysyl-D-alanyl-D-alanine + ATP + NH3 -> Undecaprenyl-diphospho-N-acetylmuramoyl-(N-acetylglucosamine)-L-alanyl-D-isoglutaminyl-L-lysyl-D-alanyl-D-alanine + ADP + Phosphate + H+  (cytosol)
   Genes: CDD58118.1

7. Undecaprenyl-diphosphate phosphohydrolase, EC 3.6.1.27
   H2O + Bactoprenyl diphosphate -> Phosphate + 2 H+ + Undecaprenylphosphate  (cytosol)
   Genes: CDD56575.1

Subsystem: Peptidoglycan biosynthesis